One subsystem of Gut microbiome atlas model msp_1007, a genome-scale metabolic model of [Coprobacillus] sp. CAG:698 (metagenomic species pangenome msp_1007): 14 reactions.
The model file names no subsystems; reactions are grouped by the subsystem or pathway that their identifiers have in BiGG, VMH, KEGG or MetaCyc, so a group may be only a fragment of its pathway.

- 2 5-Aminolevulinate => 2 H2O + H+ + Porphobilinogen in the cytosol. 5-Aminolevulinate hydro-lyase(adding 5-aminolevulinate and (EC 4.2.1.24), no gene assigned.
- H2O + 4 Porphobilinogen => 4 NH3 + Hydroxymethylbilane in the cytosol. Porphobilinogen ammonia-lyase (polymerizing) (EC 2.5.1.61, 4.3.1.8), no gene assigned.
- Hydroxymethylbilane <=> H2O + UroporphyrinogenIII in the cytosol. Hydroxymethylbilane hydro-lyase(cyclizing) (EC 4.2.1.75), no gene assigned.
- 4 H+ + UroporphyrinogenIII <=> 4 CO2 + CoproporphyrinogenIII in the cytosol. Uroporphyrinogen-III carboxy-lyase (EC 4.1.1.37), no gene assigned.
- O2 + 2 H+ + CoproporphyrinogenIII => 2 H2O + 2 CO2 + ProtoporphyrinogenIX in the cytosol. Coproporphyrinogen:oxygen oxidoreductase(decarboxylating) (EC 1.3.3.3), no gene assigned.
- 2 S-Adenosyl-L-methionine + CoproporphyrinogenIII <=> 2 CO2 + 2 L-Methionine + ProtoporphyrinogenIX + 2 5'-Deoxyadenosine in the cytosol. coproporphyrinogen-III:S-adenosyl-L-methionine (EC 1.3.99.22), no gene assigned.
- Nicotinate ribonucleotide + Dimethylbenzimidazole <=> H+ + Niacin + alpha-Ribazole 5'-phosphate in the cytosol. Nicotinate-nucleotide:dimethylbenzimidazole (EC 2.4.2.21), no gene assigned.
- H2O + alpha-Ribazole 5'-phosphate => Phosphate + H+ + alpha-Ribazole in the cytosol. alpha-ribazole 5-phosphate phosphatase (EC 3.1.3.73), no gene assigned.
- 4 H+ + UroporphyrinogenI <=> 4 CO2 + CoproporphyrinogenI in the cytosol. Uroporphyrinogen I carboxy-lyase (EC 4.1.1.37), no gene assigned.
- H+ + L-Threonine phosphate => CO2 + (R)-1-Aminopropan-2-yl phosphate in the cytosol. L-threonine-O-3-phosphate carboxy-lyase (EC 4.1.1.81), no gene assigned.
- ATP + (R)-1-Aminopropan-2-yl phosphate + Adenosylcobyric acid <=> ADP + Phosphate + 2 H+ + Adenosyl cobinamide phosphate in the cytosol. adenosylcobyric acid:(R)-1-aminopropan-2-yl phosphate ligase (EC 6.3.1.10), no gene assigned.
- ADP + Phosphate + H+ + Adenosyl cobinamide => ATP + 1-Aminopropan-2-ol + Adenosylcobyric acid in the cytosol. adenosylcobyric acid:(R)-1-aminopropan-2-ol ligase (ADP-forming) (EC 6.3.1.10), no gene assigned.
- ATP + L-Glutamate + H+ + tRNA-Glu => PPi + AMP + L-Glutamyl-tRNA-Glu in the cytosol. L-Glutamate:tRNA(Glu) ligase (AMP-forming) (EC 6.1.1.17, 6.1.1.24), no gene assigned.
- S-Adenosyl-homocysteine + H+ + Cobalt-precorrin 6 => S-Adenosyl-L-methionine + Cobalt-precorrin 5B in the cytosol. rxn07587 (EC 2.1.1.195), no gene assigned.

Subsystem: Porphyrin and chlorophyll metabolism